One subsystem of 1108812.3 (emmamglass/ProbioticsAndWomensHealth), a genome-scale metabolic model of Mycobacterium longobardum: 9 reactions and 10 genes.
The model file names no subsystems; reactions are grouped by the subsystem or pathway that their identifiers have in BiGG, VMH, KEGG or MetaCyc, so a group may be only a fragment of its pathway.
Identifiers like mmin:MMIN_21050 are KEGG genes, often of other species, which seem to stand in for this genome's matching genes.

reaction | equation | compartment | EC | gene rule | PMID
Hydroxymethylpyrimidine Kinase (Phosphorylating) | Toxopyrimidine + ATP <-> ADP + H+ + 4-Amino-5-phosphomethyl-2-methylpyrimidine | cytosol | 2.7.1.49 | mter:4434518_00395 | -
Hydroxymethylpyrimidine Phosphokinase | 4-Amino-5-phosphomethyl-2-methylpyrimidine + ATP <-> 4-Amino-2-methyl-5-diphosphomethylpyrimidine + ADP | cytosol | 2.7.4.7 | mter:4434518_00395 | -
Tmp-Ppase | 4-Methyl-5--2-phosphoethyl-thiazole + H+ + 4-Amino-2-methyl-5-diphosphomethylpyrimidine <-> PPi + Thiamine phosphate | cytosol | 2.5.1.3 | mmin:MMIN_21050 or agv:OJF2_58000 | -
Rxnqt-4191.D | Thiamine phosphate + H2O -> Thiamin + Phosphate + H+ | cytosol | 3.1.3.-, 3.1.3.100, 3.1.3.2 | llm:llmg_1854 or psuu:Psuf_007680 or mhib:MHIB_23720 | -
ATP:thiamin-phosphate phosphotransferase | ATP + Thiamine phosphate -> ADP + TPP | cytosol | 2.7.4.16 | mmin:MMIN_03810 | -
Thiamin Diphosphate Phosphohydrolase | H2O + TPP <-> Phosphate + H+ + Thiamine phosphate | cytosol | 3.6.1.15 | psuu:Psuf_007680 or mhib:MHIB_23720 | -
glycine oxidase | Glycine -> Iminoglycine + 2 H+ | cytosol | 1.4.3.19 | mhib:MHIB_39140 | -
1-Deoxy-D-Xylulose-5-Phosphate Synthase | Pyruvate + H+ + Glyceraldehyde3-phosphate -> CO2 + 1-deoxy-D-xylulose5-phosphate | cytosol | 2.2.1.7 | mhib:MHIB_18780 | -
Thiamin Hydrolase | 4-Methyl-5--2-hydroxyethyl-thiazole + Toxopyrimidine -> H2O + Thiamin | cytosol | 3.5.99.2 | mjd:JDM601_2729 | -

Subsystem: Thiamine metabolism